851.301 (emmamglass/Bacterial_Pathogens_GENRE_Database): Monoterpenoid biosynthesis
Organism: Fusobacterium nucleatum
3 reactions and 1 gene.
The model file names no subsystems; reactions are grouped by the subsystem or pathway that their identifiers have in BiGG, VMH, KEGG or MetaCyc, so a group may be only a fragment of its pathway.

reaction | equation | compartment | EC | gene rule | PMID
(-)-Limonene,NADPH:oxygen oxidoreductase (6-hydroxylating) | NADPH + O2 + H+ + Limonene → (-)-trans-Carveol + H2O + NADP | cytosol | 1.14.13.48 | ag:AAC25032 | -
Carveol Dehydrogenase | NADP + (-)-trans-Carveol ⇌ Carvol + NADPH + H+ | cytosol | 1.1.1.243 | ag:AAC25032 | -
(-)-Limonene,NADPH:oxygen oxidoreductase (7-hydroxylating) | NADPH + O2 + H+ + Limonene → Perillyl alcohol + H2O + NADP | cytosol | 1.14.13.49 | ag:AAC25032 | -